D-Glutamine and D-Glutamate Metabolism (SMP0385218, PW393598)

Organism: Escherichia albertii KF1
Category: Metabolite Pathway / Metabolic
Propagated by homology from SMP0000792

Description
L-Glutamine is transported into the cytoplasm through a glutamine ABC transporter. Once inside, L-glutamine is metabolized with glutaminase to produce an L-glutamic acid. This process can be reversed through a glutamine synthetase resulting in L-glutamine. L-glutamic acid can also be transported into the cytoplasm through various methods: a glutamate/aspartate:H+ symporter GltP, a glutamate:sodium symporter, or a glutamate/aspartate ABC transporter. L-Glutamic acid can proceed to L-glutamate metabolism or it can undergo a reversible reaction through a glutamate racemase resulting in D-glutamic acid. This compound can also be obtained from D-glutamine interacting with a glutaminase. D-Glutamic acid reacts with UDP-N-acetylmuramoyl-L-alanine through an ATP-driven UDP-N-acetylmuramoylalanine-D-glutamate ligase resulting in a UDP-N-acetylmuramoyl-L-alanyl-D-glutamate which is then integrated into peptidoglycan biosynthesis. UDP-N-acetylmuramoyl-L-alanine comes from the amino sugar and nucleotide sugar metabolism product, UDP-N-acetylmuraminate which reacts with L-alanine through an ATP-driven UDP-N-acetylmuramate-L-alanine ligase.